AGORA2 Gordonia terrae C 6: Glyoxylate and dicarboxylate metabolism
Organism: Gordonia terrae C 6
6 reactions and 19 genes.
Reactions are grouped by the subsystem they have in other AGORA2 strains.

reaction | equation | compartment | EC | gene rule | PMID
Formate Dehydrogenase | Formate + NAD+ => CO2 + NADH | cytoplasm | 1.2.1.2 | g.31992.CDS.1433 or g.31992.CDS.1344 | -
Glycoaldehyde:CO2 ligase | CO2 + glycolaldehyde => H+ + 3-hydroxypyruvate | cytoplasm | 4.1.1.40 | g.31992.CDS.116 | -
Glyoxylate synthase, reversible | CoA + H+ + L-malate <=> Acetyl-CoA + glyoxylate + H2O | cytoplasm | 2.3.3.9 | 1316928.3.3445_45.peg | -
Glyoxylate Oxidase | glyoxylate + H2O + NAD+ => 2 H+ + NADH + oxalate(2-) | cytoplasm | - | g.31992.CDS.2795 or g.31992.CDS.1744 or g.31992.CDS.3137 or g.31992.CDS.594 or g.31992.CDS.3760 or g.31992.CDS.2760 or g.31992.CDS.288 or g.31992.CDS.2097 or g.31992.CDS.129 or g.31992.CDS.1897 or g.31992.CDS.3913 or g.31992.CDS.4168 or g.31992.CDS.354 or g.31992.CDS.4379 | -
lacaldehyde reductase (S-propane-1,2-diol forming) | H+ + (S)-lactaldehyde + NADH <=> (S)-propane-1,2-diol + NAD+ | cytoplasm | 1.1.1.77 | - | -
Phosphoglycolate Phosphatase | 2-phosphonatoglycolate(3-) + H2O => glycolate + phosphate | cytoplasm | 3.1.3.18 | g.31992.CDS.990 | -

Genes: g.31992.CDS.1433, g.31992.CDS.1344, g.31992.CDS.116, g.31992.CDS.2795, g.31992.CDS.1744, g.31992.CDS.3137, g.31992.CDS.594, g.31992.CDS.3760, g.31992.CDS.2760, g.31992.CDS.288, g.31992.CDS.2097, g.31992.CDS.129, g.31992.CDS.1897, g.31992.CDS.3913, g.31992.CDS.4168, g.31992.CDS.354, g.31992.CDS.4379, 1316928.3.3445_45.peg, g.31992.CDS.990